One subsystem of AGORA2 Pseudomonas aeruginosa ATCC 14886, a genome-scale metabolic model of Pseudomonas aeruginosa ATCC 14886, version 2.01: 54 reactions and 99 genes.
Reactions are grouped by the subsystem they have in other AGORA2 strains.

reaction | equation | compartment | EC | gene rule | PMID
(S)-2-methylbutanoyl-CoA:enzyme N6-(dihydrolipoyl)lysine S-(2-methylbutanoyl)transferase | 2-methylbutanoyl-CoA(4-) + dihydrolipoamide <=> S-(2-Methylbutanoyl)-dihydrolipoamide + CoA | cytoplasm | 2.3.1.168 | PABE171_RS08685 or PABE171_RS16560 | -
3-methylbutanoyl-CoA:enzyme N6-(dihydrolipoyl)lysine | dihydrolipoamide + Isovaleryl-CoA <=> S-(2-Methylbutanoyl)-dihydrolipoamide + CoA | cytoplasm | 2.3.1.168 | PABE171_RS16560 or PABE171_RS08685 | -
LPAMMBT2 | 2-Methyl-1-hydroxybutyl-TPP + lipoamide <=> S-(2-Methylbutanoyl)-dihydrolipoamide + Thiamine diphosphate | cytoplasm | 1.2.4.4 | (PABE171_RS08675 or PABE171_RS16570) and (PABE171_RS16565 or PABE171_RS08680) | -
Branched-chain alpha-keto acid dehydrogenase, E1 component, beta subunit (EC 1.2.4.4) | 3-methyl-2-oxobutanoate + H+ + Thiamine diphosphate => 2-Methyl-1-hydroxypropyl-TPP + CO2 | cytoplasm | 1.2.4.4 | (PABE171_RS16570 or PABE171_RS08675) and (PABE171_RS08680 or PABE171_RS16565) | -
LPAMMPT | 2-Methyl-1-hydroxypropyl-TPP + lipoamide <=> S-(2-Methylpropanoyl)-dihydrolipoamide + Thiamine diphosphate | cytoplasm | 1.2.4.4 | (PABE171_RS08675 or PABE171_RS16570) and (PABE171_RS08680 or PABE171_RS16565) | -
2-methylpropanoyl-coa[c]:enzyme N6-(dihydrolipoyl)lysine | dihydrolipoamide + isobutyryl-CoA(4-) <=> S-(2-Methylpropanoyl)-dihydrolipoamide + CoA | cytoplasm | 2.3.1.168 | PABE171_RS08685 or PABE171_RS16560 | -
3 methyl 2 oxopentanoate decarboxylase | 3-methyl-2-oxopentanoate + H+ + Thiamine diphosphate => 2-Methyl-1-hydroxybutyl-TPP + CO2 | cytoplasm | 1.2.4.4 | (PABE171_RS08680 or PABE171_RS16565) and (PABE171_RS08675 or PABE171_RS16570) | -
4-methyl-2-oxopentanoate decarboxylase | 4-methyl-2-oxopentanoate + H+ + Thiamine diphosphate => 3-Methyl-1-hydroxybutyl-TPP + CO2 | cytoplasm | 1.2.4.4 | (PABE171_RS08675 or PABE171_RS16570) and (PABE171_RS08680 or PABE171_RS16565) | -
LPAMMBT | 3-Methyl-1-hydroxybutyl-TPP + lipoamide <=> S-(3-Methylbutanoyl)-dihydrolipoamide + Thiamine diphosphate | cytoplasm | 1.2.4.4 | (PABE171_RS16570 or PABE171_RS08675) and (PABE171_RS16565 or PABE171_RS08680) | -
(S)-2-Aceto-2-hydroxybutanoate pyruvate-lyase (carboxylating) | 2-Oxobutanoate + Hydroxy ethyl Thiamin diphosphate <=> (S)-2-Aceto-2-hydroxybutanoate + Thiamine diphosphate | cytoplasm | 2.2.1.6 | 1163392.3.5223_7.peg or 1163392.3.5224_6.peg | -
(S)-2-Aceto-2-hydroxybutanoate isomerase | (S)-2-Aceto-2-hydroxybutanoate <=> (R)-3-Hydroxy-3-methyl-2-oxopentanoate | cytoplasm | 1.1.1.86, 5.4.99.3 | WP_003095066.1 or PABE171_RS26260 or WP_003095066.1 or PABE171_RS26260 | -
(R)-2,3-Dihydroxy-3-methylpentanoate:NADP+ oxidoreductase | (R)-2,3-Dihydroxy-3-methylpentanoate + NADP+ <=> (R)-3-Hydroxy-3-methyl-2-oxopentanoate + H+ + NADPH | cytoplasm | 1.1.1.86 | WP_003095066.1 or PABE171_RS26260 or PABE171_RS26260 or WP_003095066.1 | -
ketol-acid reductoisomerase (2-Acetolactate) | (S)-2-Aceto-2-hydroxybutanoate + H+ + NADPH <=> (R)-2,3-Dihydroxy-3-methylpentanoate + NADP+ | cytoplasm | 1.1.1.86 | 1163392.3.5222.peg | -
Dihydroxy-acid dehydratase (2,3-dihydroxy-3-methylpentanoate) | (R)-2,3-Dihydroxy-3-methylpentanoate => 3-methyl-2-oxopentanoate + H2O | cytoplasm | 4.2.1.9 | 1163392.3.394.peg | -
Isoleucine Transaminase | 2-Oxoglutarate + L-isoleucine <=> 3-methyl-2-oxopentanoate + L-glutamate | cytoplasm | 2.6.1.42 | 1163392.3.5555_18.peg | -
Leucine Transaminase | 2-Oxoglutarate + L-leucine <=> 4-methyl-2-oxopentanoate + L-glutamate | cytoplasm | 2.6.1.42, 2.6.1.6, 2.6.1.67 | 1163392.3.5555_18.peg | -
2-oxoisovalerate dehydrogenase (acylating; 4-methyl-2-oxopentaoate) | 4-methyl-2-oxopentanoate + CoA + NAD+ <=> CO2 + Isovaleryl-CoA + NADH | cytoplasm | 1.2.1.25 | - | -
3-Methylbutanoyl-CoA:(acceptor) 2,3-oxidoreductase | FAD + Isovaleryl-CoA <=> 3-methylbut-2-enoyl-CoA(4-) + FADH2 | cytoplasm | 1.3.8.4 | WP_003122153.1 or PABE171_RS01490 or WP_003121713.1 or PABE171_RS16590 | -
Methylcrotonyl-CoA carboxylase | 3-methylbut-2-enoyl-CoA(4-) + ATP + Bicarbonate <=> trans-3-methylglutaconyl-CoA(5-) + ADP + H+ + phosphate | cytoplasm | 6.4.1.4 | PABE171_RS01505 or (PABE171_RS01495 and unknown gene) | -
(S)-3-Hydroxy-3-methylglutaryl-CoA hydro-lyase | Hydroxymethylglutaryl-CoA <=> trans-3-methylglutaconyl-CoA(5-) + H2O | cytoplasm | 4.2.1.18 | PABE171_RS01500 or PABE171_RS01500 | -
Valine Transaminase | 2-Oxoglutarate + L-valine <=> 3-methyl-2-oxobutanoate + L-glutamate | cytoplasm | 2.6.1.42, 2.6.1.6 | 1163392.3.5555_18.peg | -
3-methyl-2-oxobutanoate synthase | 3-Carboxy-3-hydroxy-4-methylpentanoate + CoA + H+ <=> 3-methyl-2-oxobutanoate + Acetyl-CoA + H2O | cytoplasm | 2.3.3.13, 4.1.3.12 | 1163392.3.1367.peg or 1163392.3.4270.peg | -
2-oxoisovalerate dehydrogenase (acylating; 3-methyl-2-oxobutanoate) | 3-methyl-2-oxobutanoate + CoA + NAD+ => CO2 + isobutyryl-CoA(4-) + NADH | cytoplasm | 1.2.1.25 | - | -
acyl-CoA dehydrogenase (Isobutiryl-CoA) | 2 isobutyryl-CoA(4-) + O2 => 2 2-Methylprop-2-enoyl-CoA + 2 H2O | cytoplasm | 1.3.8.1 | PABE171_RS15325 or PABE171_RS27720 or PABE171_RS24075 or WP_003114543.1 or PABE171_RS15025 or PABE171_RS18445 | -
2-Methylpropanoyl-coa[c]:(acceptor) 2,3-oxidoreductase | FAD + isobutyryl-CoA(4-) <=> 2-Methylprop-2-enoyl-CoA + FADH2 | cytoplasm | 1.3.8.1, 1.3.8.7, 1.3.99.12 | PABE171_RS20465 or PABE171_RS23230 or PABE171_RS27805 or PABE171_RS22490 or PABE171_RS27800 or PABE171_RS22500 or PABE171_RS21605 | -
Valine-pyruvate aminotransferase, reversible | Pyruvate + L-valine <=> 3-methyl-2-oxobutanoate + L-alanine | cytoplasm | 2.6.1.66 | 1163392.3.5251.peg | -
pyruvatethiamin diphosphate acetaldehydetransferase | H+ + Pyruvate + Thiamine diphosphate => CO2 + Hydroxy ethyl Thiamin diphosphate | cytoplasm | 2.2.1.6 | (PABE171_RS26270 and (WP_003095069.1 or PABE171_RS26265)) or PABE171_RS27910 or WP_003114556.1 or WP_003101357.1 | -
2-Acetolactate pyruvate-lyase (carboxylating) | (S)-2-Acetolactate + Thiamine diphosphate <=> Hydroxy ethyl Thiamin diphosphate + Pyruvate | cytoplasm | 2.2.1.6 | 1163392.3.5223_7.peg or 1163392.3.5224_6.peg | -
acetolactate synthase | H+ + 2 Pyruvate => (S)-2-Acetolactate + CO2 | cytoplasm | 2.2.1.6 | WP_003101357.1 | -
(S)-2-Acetolactate isomerase | (S)-2-Acetolactate <=> 2-Oxo-3-hydroxyisovalerate | cytoplasm | 5.4.99.3, 1.1.1.86 | 1163392.3.5222.peg | -
ketol-acid reductoisomerase (2,3-dihydroxy-3-methylbutanoate) | (R)-2,3-Dihydroxy-3-methylbutanoate + NADP+ <=> 2-Oxo-3-hydroxyisovalerate + H+ + NADPH | cytoplasm | 1.1.1.86 | 1163392.3.5222.peg | -
ketol-acid reductoisomerase (2,3-dihydroxy-3-methylbutanoate) | (R)-2,3-Dihydroxy-3-methylbutanoate + NADP+ <=> (S)-2-Acetolactate + H+ + NADPH | cytoplasm | 1.1.1.86 | 1163392.3.5222.peg | -
Lipoamide synthase | S-Acetyldihydrolipoamide + Thiamine diphosphate => Hydroxy ethyl Thiamin diphosphate + lipoamide | cytoplasm | 1.2.4.1 | PABE171_RS27910 or WP_003114556.1 | -
(S)-2-methylbutanoyl-coa[c]:acceptor 2,3-oxidoreductase | 2-methylbutanoyl-CoA(4-) + FAD <=> 2-methylcrotonoyl-CoA(4-) + FADH2 | cytoplasm | 1.3.8.1, 1.3.8.7, 1.3.99.12 | PABE171_RS20465 or PABE171_RS27805 or PABE171_RS23230 or PABE171_RS22500 or PABE171_RS21605 or PABE171_RS27800 or PABE171_RS22490 | -
3-hydroxyisobutyryl-CoA hydrolase | (S)-3-Hydroxyisobutyryl-CoA + H2O => 3-hydroxy-2-methylpropanoate + CoA + H+ | cytoplasm | 3.1.2.4 | PABE171_RS20475 or PABE171_RS20475 | -
3 hydroxyisobutyrate dehydrogenase | 3-hydroxy-2-methylpropanoate + NAD+ => 2-methyl-3-oxopropanoate + H+ + NADH | cytoplasm | 1.1.1.31 | WP_003104396.1 or PABE171_RS07995 or WP_003123037.1 or PABE171_RS20480 or WP_003117505.1 or WP_003100703.1 or PABE171_RS11470 or WP_003123194.1 or WP_003122157.1 or WP_003123675.1 or PABE171_RS15315 or PABE171_RS28860 or PABE171_RS12620 or WP_003122887.1 or PABE171_RS17895 or PABE171_RS18465 or WP_003104396.1 or PABE171_RS07995 or WP_003123037.1 or WP_003117505.1 or PABE171_RS20480 | -
methylmalonate-semialdehyde dehydrogenase | 2-methyl-3-oxopropanoate + CoA + NAD+ => CO2 + NADH + Propanoyl-CoA | cytoplasm | 1.2.1.27 | PABE171_RS00210 or PABE171_RS07990 | -
3-hydroxyisobutyrate dehydrogenase | 3-hydroxy-2-methylpropanoate + NAD+ => H+ + (S)-Methylmalonate semialdehyde + NADH | cytoplasm | 1.1.1.31 | - | -
(S)-Methylmalonate semialdehyde:NAD+ oxidoreductase (CoA-propanoylating) | CoA + (S)-Methylmalonate semialdehyde + NAD+ => CO2 + NADH + Propanoyl-CoA | cytoplasm | 1.2.1.27 | - | -
(S)-2-methylbutanoyl-CoA:oxygen 2,3-oxidoreductase | 2 2-methylbutanoyl-CoA(4-) + O2 => 2 2-methylcrotonoyl-CoA(4-) + 2 H2O | cytoplasm | 1.3.8.1 | PABE171_RS04335 or PABE171_RS16160 or PABE171_RS13700 or PABE171_RS14965 or PABE171_RS15325 or PABE171_RS18445 or PABE171_RS15025 or WP_003114543.1 or PABE171_RS24075 or PABE171_RS27720 | -
(2S)-alpha-Leucine 2,3-aminomutase | L-leucine <=> (3R)-beta-Leucine | cytoplasm | - | PABE171_RS03840 | -
dihydroxy-acid dehydratase (2,3-dihydroxy-3-methylbutanoate) | (R)-2,3-Dihydroxy-3-methylbutanoate => 3-methyl-2-oxobutanoate + H2O | cytoplasm | 4.2.1.9 | 1163392.3.394.peg | -
(2R,3S)-3-methylmalate:NAD+ oxidoreductase | D-erythro-3-Methylmalate + NAD+ => 2-Oxobutanoate + CO2 + NADH | cytoplasm | - | 1163392.3.1939.peg | -
3-isopropylmalate dehydrogenase (EC 1.1.1.85) | 3-Carboxy-2-hydroxy-4-methylpentanoate + NAD+ <=> 3-Carboxy-4-methyl-2-oxopentanoate + H+ + NADH | cytoplasm | 1.1.1.85 | 1163392.3.1939.peg | -
2-Oxo-4-methyl-3-carboxypentanoate decarboxylation | 3-Carboxy-4-methyl-2-oxopentanoate + H+ => 4-methyl-2-oxopentanoate + CO2 | cytoplasm | 1.1.1.85 | - | -
3-isopropylmalate dehydratase | 3-Carboxy-2-hydroxy-4-methylpentanoate <=> 2-Isopropylmaleate + H2O | cytoplasm | 4.2.1.33 | 1163392.3.1936_15.peg or 1163392.3.1937_16.peg | -
2-isopropylmalate hydratase | 2-Isopropylmaleate + H2O <=> 3-Carboxy-3-hydroxy-4-methylpentanoate | cytoplasm | 4.2.1.33 | 1163392.3.1936_15.peg or 1163392.3.1937_16.peg | -
L-leucine:NAD+ oxidoreductase(deaminating) irreversible | H2O + L-leucine + NAD+ => 4-methyl-2-oxopentanoate + H+ + NADH + Ammonium | cytoplasm | - | PABE171_RS08670 or WP_003091859.1 | -
ile-L[c]:nad[c]+ oxidoreductase(deaminating) irreversible | H2O + L-isoleucine + NAD+ => 3-methyl-2-oxopentanoate + H+ + NADH + Ammonium | cytoplasm | - | PABE171_RS08670 or WP_003091859.1 | -
2-Methylacetyl-CoA thiolase | 2-methylacetoacetyl-CoA(4-) + CoA => Acetyl-CoA + Propanoyl-CoA | cytoplasm | 2.3.1.16 | PABE171_RS12625 or PABE171_RS01560 or PABE171_RS26730 or PABE171_RS05885 or PABE171_RS08480 or PABE171_RS17900 or WP_003113978.1 or PABE171_RS13005 or PABE171_RS15320 | -
(2R,3S)-2-methylmalyl-CoA hydro-lyase (2-methylfumaryl-CoA-forming) | L-erythro-3-Methylmalyl-CoA <=> H2O + H+ + Mesaconyl-CoA | cytoplasm | - | PABE171_RS12620 or PABE171_RS28860 or WP_003104155.1 or WP_003087972.1 or WP_003091874.1 or PABE171_RS13520 or WP_003122555.1 or WP_003085498.1 or WP_003087759.1 or PABE171_RS08620 or WP_003086299.1 or WP_003101155.1 or PABE171_RS27725 or PABE171_RS13965 or WP_003114169.1 or PABE171_RS23540 or WP_003116159.1 | -
methylmalonate-semialdehyde dehydrogenase (malonic semialdehyde) | CoA + 3-oxopropanoate + NAD+ => Acetyl-CoA + CO2 + NADH | cytoplasm | 1.2.1.27 | PABE171_RS00210 or PABE171_RS07990 or PABE171_RS01210 | -
3-oxoacid CoA-transferase (Succinyl-CoA: acetoacetate) | Acetoacetate + Succinyl-CoA => Acetoacetyl-CoA + Succinate | cytoplasm | 2.8.3.5 | - | -
L-Valine carboxy-lyase | H+ + L-valine <=> CO2 + Isobutylamine | cytoplasm | - | PABE171_RS20060 or WP_016253674.1 or WP_003122830.1 | -

Subsystem: Valine, leucine, and isoleucine metabolism